EC_HMR_wBiomass (SysBioChalmers/EnzymeConstrained_humanModels): Transport (part 67 of 102)
Organism: Homo sapiens
22879 reactions.
The model file names no subsystems; reactions are grouped by the subsystem or pathway that their identifiers have in BiGG, VMH, KEGG or MetaCyc, so a group may be only a fragment of its pathway.

15058. (No1) (HMR_6448No1)
   1.87688e-05 prot_P09110 [peroxisome] + pmet_HMR_6448 [mitochondria] → 9-carboxy-gamma-tocotrienol [mitochondria] + acetyl-CoA [mitochondria] + AMP [mitochondria] + H2O2 [mitochondria] + NADH [mitochondria] + PPi [mitochondria]

15059. (No2) (HMR_6448No2)
   1.34745e-05 prot_Q99714 [peroxisome] + pmet_HMR_6448 [mitochondria] → 9-carboxy-gamma-tocotrienol [mitochondria] + acetyl-CoA [mitochondria] + AMP [mitochondria] + H2O2 [mitochondria] + NADH [mitochondria] + PPi [mitochondria]

15060. (No3) (HMR_6448No3)
   6.62933e-06 prot_P40939 [peroxisome] + pmet_HMR_6448 [mitochondria] → 9-carboxy-gamma-tocotrienol [mitochondria] + acetyl-CoA [mitochondria] + AMP [mitochondria] + H2O2 [mitochondria] + NADH [mitochondria] + PPi [mitochondria]

15061. (No4) (HMR_6448No4)
   12.5957 prot_O15254 [peroxisome] + pmet_HMR_6448 [mitochondria] → 9-carboxy-gamma-tocotrienol [mitochondria] + acetyl-CoA [mitochondria] + AMP [mitochondria] + H2O2 [mitochondria] + NADH [mitochondria] + PPi [mitochondria]

15062. (No5) (HMR_6448No5)
   1.41004e-05 prot_O00154 [peroxisome] + pmet_HMR_6448 [mitochondria] → 9-carboxy-gamma-tocotrienol [mitochondria] + acetyl-CoA [mitochondria] + AMP [mitochondria] + H2O2 [mitochondria] + NADH [mitochondria] + PPi [mitochondria]

15063. (No6) (HMR_6448No6)
   0.01258 prot_O14734 [peroxisome] + pmet_HMR_6448 [mitochondria] → 9-carboxy-gamma-tocotrienol [mitochondria] + acetyl-CoA [mitochondria] + AMP [mitochondria] + H2O2 [mitochondria] + NADH [mitochondria] + PPi [mitochondria]

15064. (No7) (HMR_6448No7)
   2.79517e-05 prot_Q16698 [peroxisome] + pmet_HMR_6448 [mitochondria] → 9-carboxy-gamma-tocotrienol [mitochondria] + acetyl-CoA [mitochondria] + AMP [mitochondria] + H2O2 [mitochondria] + NADH [mitochondria] + PPi [mitochondria]

15065. (No8) (HMR_6448No8)
   1.41004e-05 prot_P49753 [peroxisome] + pmet_HMR_6448 [mitochondria] → 9-carboxy-gamma-tocotrienol [mitochondria] + acetyl-CoA [mitochondria] + AMP [mitochondria] + H2O2 [mitochondria] + NADH [mitochondria] + PPi [mitochondria]

15066. (No9) (HMR_6448No9)
   4.90167e-08 prot_P30084 [peroxisome] + pmet_HMR_6448 [mitochondria] → 9-carboxy-gamma-tocotrienol [mitochondria] + acetyl-CoA [mitochondria] + AMP [mitochondria] + H2O2 [mitochondria] + NADH [mitochondria] + PPi [mitochondria]

15067. (No10) (HMR_6448No10)
   4.62963e-05 prot_Q6PCB7 [peroxisome] + pmet_HMR_6448 [mitochondria] → 9-carboxy-gamma-tocotrienol [mitochondria] + acetyl-CoA [mitochondria] + AMP [mitochondria] + H2O2 [mitochondria] + NADH [mitochondria] + PPi [mitochondria]

15068. (No11) (HMR_6448No11)
   1.41723e-06 prot_P51659 [peroxisome] + pmet_HMR_6448 [mitochondria] → 9-carboxy-gamma-tocotrienol [mitochondria] + acetyl-CoA [mitochondria] + AMP [mitochondria] + H2O2 [mitochondria] + NADH [mitochondria] + PPi [mitochondria]

15069. (No12) (HMR_6448No12)
   1.41004e-05 prot_Q14032 [peroxisome] + pmet_HMR_6448 [mitochondria] → 9-carboxy-gamma-tocotrienol [mitochondria] + acetyl-CoA [mitochondria] + AMP [mitochondria] + H2O2 [mitochondria] + NADH [mitochondria] + PPi [mitochondria]

15070. (No13) (HMR_6448No13)
   1.87688e-05 prot_P55084 [peroxisome] + pmet_HMR_6448 [mitochondria] → 9-carboxy-gamma-tocotrienol [mitochondria] + acetyl-CoA [mitochondria] + AMP [mitochondria] + H2O2 [mitochondria] + NADH [mitochondria] + PPi [mitochondria]

15071. (No14) (HMR_6448No14)
   1.52877e-07 prot_Q16836 [peroxisome] + pmet_HMR_6448 [mitochondria] → 9-carboxy-gamma-tocotrienol [mitochondria] + acetyl-CoA [mitochondria] + AMP [mitochondria] + H2O2 [mitochondria] + NADH [mitochondria] + PPi [mitochondria]

15072. (No15) (HMR_6448No15)
   4.59137e-06 prot_O14975 [peroxisome] + pmet_HMR_6448 [mitochondria] → 9-carboxy-gamma-tocotrienol [mitochondria] + acetyl-CoA [mitochondria] + AMP [mitochondria] + H2O2 [mitochondria] + NADH [mitochondria] + PPi [mitochondria]

15073. (No16) (HMR_6448No16)
   4.62963e-05 prot_Q5K4L6 [peroxisome] + pmet_HMR_6448 [mitochondria] → 9-carboxy-gamma-tocotrienol [mitochondria] + acetyl-CoA [mitochondria] + AMP [mitochondria] + H2O2 [mitochondria] + NADH [mitochondria] + PPi [mitochondria]

15074. (No17) (HMR_6448No17)
   4.62963e-05 prot_Q4L235 [peroxisome] + pmet_HMR_6448 [mitochondria] → 9-carboxy-gamma-tocotrienol [mitochondria] + acetyl-CoA [mitochondria] + AMP [mitochondria] + H2O2 [mitochondria] + NADH [mitochondria] + PPi [mitochondria]

15075. (No18) (HMR_6448No18)
   12.5957 prot_Q15067 [peroxisome] + pmet_HMR_6448 [mitochondria] → 9-carboxy-gamma-tocotrienol [mitochondria] + acetyl-CoA [mitochondria] + AMP [mitochondria] + H2O2 [mitochondria] + NADH [mitochondria] + PPi [mitochondria]

15076. (No19) (HMR_6448No19)
   4.62963e-05 prot_Q96CM8 [peroxisome] + pmet_HMR_6448 [mitochondria] → 9-carboxy-gamma-tocotrienol [mitochondria] + acetyl-CoA [mitochondria] + AMP [mitochondria] + H2O2 [mitochondria] + NADH [mitochondria] + PPi [mitochondria]

15077. (No20) (HMR_6448No20)
   4.62963e-05 prot_Q6P1M0 [peroxisome] + pmet_HMR_6448 [mitochondria] → 9-carboxy-gamma-tocotrienol [mitochondria] + acetyl-CoA [mitochondria] + AMP [mitochondria] + H2O2 [mitochondria] + NADH [mitochondria] + PPi [mitochondria]

15078. (No21) (HMR_6448No21)
   1.87688e-05 prot_P42765 [peroxisome] + pmet_HMR_6448 [mitochondria] → 9-carboxy-gamma-tocotrienol [mitochondria] + acetyl-CoA [mitochondria] + AMP [mitochondria] + H2O2 [mitochondria] + NADH [mitochondria] + PPi [mitochondria]

15079. (No22) (HMR_6448No22)
   9.59674e-06 prot_P42126 [peroxisome] + pmet_HMR_6448 [mitochondria] → 9-carboxy-gamma-tocotrienol [mitochondria] + acetyl-CoA [mitochondria] + AMP [mitochondria] + H2O2 [mitochondria] + NADH [mitochondria] + PPi [mitochondria]

15080. (No23) (HMR_6448No23)
   4.62963e-05 prot_Q4G176 [peroxisome] + pmet_HMR_6448 [mitochondria] → 9-carboxy-gamma-tocotrienol [mitochondria] + acetyl-CoA [mitochondria] + AMP [mitochondria] + H2O2 [mitochondria] + NADH [mitochondria] + PPi [mitochondria]

15081. (No24) (HMR_6448No24)
   1.41004e-05 prot_Q8N9L9 [peroxisome] + pmet_HMR_6448 [mitochondria] → 9-carboxy-gamma-tocotrienol [mitochondria] + acetyl-CoA [mitochondria] + AMP [mitochondria] + H2O2 [mitochondria] + NADH [mitochondria] + PPi [mitochondria]

15082. (No25) (HMR_6448No25)
   1.41004e-05 prot_Q86TX2 [peroxisome] + pmet_HMR_6448 [mitochondria] → 9-carboxy-gamma-tocotrienol [mitochondria] + acetyl-CoA [mitochondria] + AMP [mitochondria] + H2O2 [mitochondria] + NADH [mitochondria] + PPi [mitochondria]

15083. (No26) (HMR_6448No26)
   9.59674e-06 prot_O75521 [peroxisome] + pmet_HMR_6448 [mitochondria] → 9-carboxy-gamma-tocotrienol [mitochondria] + acetyl-CoA [mitochondria] + AMP [mitochondria] + H2O2 [mitochondria] + NADH [mitochondria] + PPi [mitochondria]

15084. (No27) (HMR_6448No27)
   4.56121e-06 prot_Q9UHK6 [peroxisome] + pmet_HMR_6448 [mitochondria] → 9-carboxy-gamma-tocotrienol [mitochondria] + acetyl-CoA [mitochondria] + AMP [mitochondria] + H2O2 [mitochondria] + NADH [mitochondria] + PPi [mitochondria]

15085. (No28) (HMR_6448No28)
   2.79517e-05 prot_Q9NUI1 [peroxisome] + pmet_HMR_6448 [mitochondria] → 9-carboxy-gamma-tocotrienol [mitochondria] + acetyl-CoA [mitochondria] + AMP [mitochondria] + H2O2 [mitochondria] + NADH [mitochondria] + PPi [mitochondria]

15086. (No1) (HMR_6450No1)
   1.87688e-05 prot_P09110 [peroxisome] + pmet_HMR_6450 [mitochondria] → 7-carboxy-gamma-tocotrienol [mitochondria] + AMP [mitochondria] + H2O2 [mitochondria] + NADH [mitochondria] + PPi [mitochondria] + propanoyl-CoA [mitochondria]

15087. (No2) (HMR_6450No2)
   1.34745e-05 prot_Q99714 [peroxisome] + pmet_HMR_6450 [mitochondria] → 7-carboxy-gamma-tocotrienol [mitochondria] + AMP [mitochondria] + H2O2 [mitochondria] + NADH [mitochondria] + PPi [mitochondria] + propanoyl-CoA [mitochondria]

15088. (No3) (HMR_6450No3)
   6.62933e-06 prot_P40939 [peroxisome] + pmet_HMR_6450 [mitochondria] → 7-carboxy-gamma-tocotrienol [mitochondria] + AMP [mitochondria] + H2O2 [mitochondria] + NADH [mitochondria] + PPi [mitochondria] + propanoyl-CoA [mitochondria]

15089. (No4) (HMR_6450No4)
   12.5957 prot_O15254 [peroxisome] + pmet_HMR_6450 [mitochondria] → 7-carboxy-gamma-tocotrienol [mitochondria] + AMP [mitochondria] + H2O2 [mitochondria] + NADH [mitochondria] + PPi [mitochondria] + propanoyl-CoA [mitochondria]

15090. (No5) (HMR_6450No5)
   1.41004e-05 prot_O00154 [peroxisome] + pmet_HMR_6450 [mitochondria] → 7-carboxy-gamma-tocotrienol [mitochondria] + AMP [mitochondria] + H2O2 [mitochondria] + NADH [mitochondria] + PPi [mitochondria] + propanoyl-CoA [mitochondria]

15091. (No6) (HMR_6450No6)
   0.01258 prot_O14734 [peroxisome] + pmet_HMR_6450 [mitochondria] → 7-carboxy-gamma-tocotrienol [mitochondria] + AMP [mitochondria] + H2O2 [mitochondria] + NADH [mitochondria] + PPi [mitochondria] + propanoyl-CoA [mitochondria]

15092. (No7) (HMR_6450No7)
   1.41004e-05 prot_P49753 [peroxisome] + pmet_HMR_6450 [mitochondria] → 7-carboxy-gamma-tocotrienol [mitochondria] + AMP [mitochondria] + H2O2 [mitochondria] + NADH [mitochondria] + PPi [mitochondria] + propanoyl-CoA [mitochondria]

15093. (No8) (HMR_6450No8)
   4.90167e-08 prot_P30084 [peroxisome] + pmet_HMR_6450 [mitochondria] → 7-carboxy-gamma-tocotrienol [mitochondria] + AMP [mitochondria] + H2O2 [mitochondria] + NADH [mitochondria] + PPi [mitochondria] + propanoyl-CoA [mitochondria]

15094. (No9) (HMR_6450No9)
   4.62963e-05 prot_Q6PCB7 [peroxisome] + pmet_HMR_6450 [mitochondria] → 7-carboxy-gamma-tocotrienol [mitochondria] + AMP [mitochondria] + H2O2 [mitochondria] + NADH [mitochondria] + PPi [mitochondria] + propanoyl-CoA [mitochondria]

15095. (No10) (HMR_6450No10)
   1.41723e-06 prot_P51659 [peroxisome] + pmet_HMR_6450 [mitochondria] → 7-carboxy-gamma-tocotrienol [mitochondria] + AMP [mitochondria] + H2O2 [mitochondria] + NADH [mitochondria] + PPi [mitochondria] + propanoyl-CoA [mitochondria]

15096. (No11) (HMR_6450No11)
   1.41004e-05 prot_Q14032 [peroxisome] + pmet_HMR_6450 [mitochondria] → 7-carboxy-gamma-tocotrienol [mitochondria] + AMP [mitochondria] + H2O2 [mitochondria] + NADH [mitochondria] + PPi [mitochondria] + propanoyl-CoA [mitochondria]

15097. (No12) (HMR_6450No12)
   1.87688e-05 prot_P55084 [peroxisome] + pmet_HMR_6450 [mitochondria] → 7-carboxy-gamma-tocotrienol [mitochondria] + AMP [mitochondria] + H2O2 [mitochondria] + NADH [mitochondria] + PPi [mitochondria] + propanoyl-CoA [mitochondria]

15098. (No13) (HMR_6450No13)
   1.52877e-07 prot_Q16836 [peroxisome] + pmet_HMR_6450 [mitochondria] → 7-carboxy-gamma-tocotrienol [mitochondria] + AMP [mitochondria] + H2O2 [mitochondria] + NADH [mitochondria] + PPi [mitochondria] + propanoyl-CoA [mitochondria]

15099. (No14) (HMR_6450No14)
   4.59137e-06 prot_O14975 [peroxisome] + pmet_HMR_6450 [mitochondria] → 7-carboxy-gamma-tocotrienol [mitochondria] + AMP [mitochondria] + H2O2 [mitochondria] + NADH [mitochondria] + PPi [mitochondria] + propanoyl-CoA [mitochondria]

15100. (No15) (HMR_6450No15)
   4.62963e-05 prot_Q5K4L6 [peroxisome] + pmet_HMR_6450 [mitochondria] → 7-carboxy-gamma-tocotrienol [mitochondria] + AMP [mitochondria] + H2O2 [mitochondria] + NADH [mitochondria] + PPi [mitochondria] + propanoyl-CoA [mitochondria]

15101. (No16) (HMR_6450No16)
   4.62963e-05 prot_Q4L235 [peroxisome] + pmet_HMR_6450 [mitochondria] → 7-carboxy-gamma-tocotrienol [mitochondria] + AMP [mitochondria] + H2O2 [mitochondria] + NADH [mitochondria] + PPi [mitochondria] + propanoyl-CoA [mitochondria]

15102. (No17) (HMR_6450No17)
   12.5957 prot_Q15067 [peroxisome] + pmet_HMR_6450 [mitochondria] → 7-carboxy-gamma-tocotrienol [mitochondria] + AMP [mitochondria] + H2O2 [mitochondria] + NADH [mitochondria] + PPi [mitochondria] + propanoyl-CoA [mitochondria]

15103. (No18) (HMR_6450No18)
   4.62963e-05 prot_Q96CM8 [peroxisome] + pmet_HMR_6450 [mitochondria] → 7-carboxy-gamma-tocotrienol [mitochondria] + AMP [mitochondria] + H2O2 [mitochondria] + NADH [mitochondria] + PPi [mitochondria] + propanoyl-CoA [mitochondria]

15104. (No19) (HMR_6450No19)
   4.62963e-05 prot_Q6P1M0 [peroxisome] + pmet_HMR_6450 [mitochondria] → 7-carboxy-gamma-tocotrienol [mitochondria] + AMP [mitochondria] + H2O2 [mitochondria] + NADH [mitochondria] + PPi [mitochondria] + propanoyl-CoA [mitochondria]

15105. (No20) (HMR_6450No20)
   1.87688e-05 prot_P42765 [peroxisome] + pmet_HMR_6450 [mitochondria] → 7-carboxy-gamma-tocotrienol [mitochondria] + AMP [mitochondria] + H2O2 [mitochondria] + NADH [mitochondria] + PPi [mitochondria] + propanoyl-CoA [mitochondria]

15106. (No21) (HMR_6450No21)
   4.62963e-05 prot_Q4G176 [peroxisome] + pmet_HMR_6450 [mitochondria] → 7-carboxy-gamma-tocotrienol [mitochondria] + AMP [mitochondria] + H2O2 [mitochondria] + NADH [mitochondria] + PPi [mitochondria] + propanoyl-CoA [mitochondria]

15107. (No22) (HMR_6450No22)
   1.41004e-05 prot_Q8N9L9 [peroxisome] + pmet_HMR_6450 [mitochondria] → 7-carboxy-gamma-tocotrienol [mitochondria] + AMP [mitochondria] + H2O2 [mitochondria] + NADH [mitochondria] + PPi [mitochondria] + propanoyl-CoA [mitochondria]

15108. (No23) (HMR_6450No23)
   1.41004e-05 prot_Q86TX2 [peroxisome] + pmet_HMR_6450 [mitochondria] → 7-carboxy-gamma-tocotrienol [mitochondria] + AMP [mitochondria] + H2O2 [mitochondria] + NADH [mitochondria] + PPi [mitochondria] + propanoyl-CoA [mitochondria]

15109. (No24) (HMR_6450No24)
   4.56121e-06 prot_Q9UHK6 [peroxisome] + pmet_HMR_6450 [mitochondria] → 7-carboxy-gamma-tocotrienol [mitochondria] + AMP [mitochondria] + H2O2 [mitochondria] + NADH [mitochondria] + PPi [mitochondria] + propanoyl-CoA [mitochondria]

15110. (No1) (HMR_6451No1)
   1.87688e-05 prot_P09110 [peroxisome] + pmet_HMR_6451 [mitochondria] → 5-carboxy-gamma-chromanol [mitochondria] + acetyl-CoA [mitochondria] + AMP [mitochondria] + H2O2 [mitochondria] + NADH [mitochondria] + PPi [mitochondria]

15111. (No2) (HMR_6451No2)
   1.34745e-05 prot_Q99714 [peroxisome] + pmet_HMR_6451 [mitochondria] → 5-carboxy-gamma-chromanol [mitochondria] + acetyl-CoA [mitochondria] + AMP [mitochondria] + H2O2 [mitochondria] + NADH [mitochondria] + PPi [mitochondria]

15112. (No3) (HMR_6451No3)
   6.62933e-06 prot_P40939 [peroxisome] + pmet_HMR_6451 [mitochondria] → 5-carboxy-gamma-chromanol [mitochondria] + acetyl-CoA [mitochondria] + AMP [mitochondria] + H2O2 [mitochondria] + NADH [mitochondria] + PPi [mitochondria]

15113. (No4) (HMR_6451No4)
   12.5957 prot_O15254 [peroxisome] + pmet_HMR_6451 [mitochondria] → 5-carboxy-gamma-chromanol [mitochondria] + acetyl-CoA [mitochondria] + AMP [mitochondria] + H2O2 [mitochondria] + NADH [mitochondria] + PPi [mitochondria]

15114. (No5) (HMR_6451No5)
   1.41004e-05 prot_O00154 [peroxisome] + pmet_HMR_6451 [mitochondria] → 5-carboxy-gamma-chromanol [mitochondria] + acetyl-CoA [mitochondria] + AMP [mitochondria] + H2O2 [mitochondria] + NADH [mitochondria] + PPi [mitochondria]

15115. (No6) (HMR_6451No6)
   0.01258 prot_O14734 [peroxisome] + pmet_HMR_6451 [mitochondria] → 5-carboxy-gamma-chromanol [mitochondria] + acetyl-CoA [mitochondria] + AMP [mitochondria] + H2O2 [mitochondria] + NADH [mitochondria] + PPi [mitochondria]

15116. (No7) (HMR_6451No7)
   2.79517e-05 prot_Q16698 [peroxisome] + pmet_HMR_6451 [mitochondria] → 5-carboxy-gamma-chromanol [mitochondria] + acetyl-CoA [mitochondria] + AMP [mitochondria] + H2O2 [mitochondria] + NADH [mitochondria] + PPi [mitochondria]

15117. (No8) (HMR_6451No8)
   1.41004e-05 prot_P49753 [peroxisome] + pmet_HMR_6451 [mitochondria] → 5-carboxy-gamma-chromanol [mitochondria] + acetyl-CoA [mitochondria] + AMP [mitochondria] + H2O2 [mitochondria] + NADH [mitochondria] + PPi [mitochondria]

15118. (No9) (HMR_6451No9)
   4.90167e-08 prot_P30084 [peroxisome] + pmet_HMR_6451 [mitochondria] → 5-carboxy-gamma-chromanol [mitochondria] + acetyl-CoA [mitochondria] + AMP [mitochondria] + H2O2 [mitochondria] + NADH [mitochondria] + PPi [mitochondria]

15119. (No10) (HMR_6451No10)
   4.62963e-05 prot_Q6PCB7 [peroxisome] + pmet_HMR_6451 [mitochondria] → 5-carboxy-gamma-chromanol [mitochondria] + acetyl-CoA [mitochondria] + AMP [mitochondria] + H2O2 [mitochondria] + NADH [mitochondria] + PPi [mitochondria]

15120. (No11) (HMR_6451No11)
   1.41723e-06 prot_P51659 [peroxisome] + pmet_HMR_6451 [mitochondria] → 5-carboxy-gamma-chromanol [mitochondria] + acetyl-CoA [mitochondria] + AMP [mitochondria] + H2O2 [mitochondria] + NADH [mitochondria] + PPi [mitochondria]

15121. (No12) (HMR_6451No12)
   1.41004e-05 prot_Q14032 [peroxisome] + pmet_HMR_6451 [mitochondria] → 5-carboxy-gamma-chromanol [mitochondria] + acetyl-CoA [mitochondria] + AMP [mitochondria] + H2O2 [mitochondria] + NADH [mitochondria] + PPi [mitochondria]

15122. (No13) (HMR_6451No13)
   1.87688e-05 prot_P55084 [peroxisome] + pmet_HMR_6451 [mitochondria] → 5-carboxy-gamma-chromanol [mitochondria] + acetyl-CoA [mitochondria] + AMP [mitochondria] + H2O2 [mitochondria] + NADH [mitochondria] + PPi [mitochondria]

15123. (No14) (HMR_6451No14)
   1.52877e-07 prot_Q16836 [peroxisome] + pmet_HMR_6451 [mitochondria] → 5-carboxy-gamma-chromanol [mitochondria] + acetyl-CoA [mitochondria] + AMP [mitochondria] + H2O2 [mitochondria] + NADH [mitochondria] + PPi [mitochondria]

15124. (No15) (HMR_6451No15)
   4.59137e-06 prot_O14975 [peroxisome] + pmet_HMR_6451 [mitochondria] → 5-carboxy-gamma-chromanol [mitochondria] + acetyl-CoA [mitochondria] + AMP [mitochondria] + H2O2 [mitochondria] + NADH [mitochondria] + PPi [mitochondria]

15125. (No16) (HMR_6451No16)
   4.62963e-05 prot_Q5K4L6 [peroxisome] + pmet_HMR_6451 [mitochondria] → 5-carboxy-gamma-chromanol [mitochondria] + acetyl-CoA [mitochondria] + AMP [mitochondria] + H2O2 [mitochondria] + NADH [mitochondria] + PPi [mitochondria]

15126. (No17) (HMR_6451No17)
   4.62963e-05 prot_Q4L235 [peroxisome] + pmet_HMR_6451 [mitochondria] → 5-carboxy-gamma-chromanol [mitochondria] + acetyl-CoA [mitochondria] + AMP [mitochondria] + H2O2 [mitochondria] + NADH [mitochondria] + PPi [mitochondria]

15127. (No18) (HMR_6451No18)
   12.5957 prot_Q15067 [peroxisome] + pmet_HMR_6451 [mitochondria] → 5-carboxy-gamma-chromanol [mitochondria] + acetyl-CoA [mitochondria] + AMP [mitochondria] + H2O2 [mitochondria] + NADH [mitochondria] + PPi [mitochondria]

15128. (No19) (HMR_6451No19)
   4.62963e-05 prot_Q96CM8 [peroxisome] + pmet_HMR_6451 [mitochondria] → 5-carboxy-gamma-chromanol [mitochondria] + acetyl-CoA [mitochondria] + AMP [mitochondria] + H2O2 [mitochondria] + NADH [mitochondria] + PPi [mitochondria]

15129. (No20) (HMR_6451No20)
   4.62963e-05 prot_Q6P1M0 [peroxisome] + pmet_HMR_6451 [mitochondria] → 5-carboxy-gamma-chromanol [mitochondria] + acetyl-CoA [mitochondria] + AMP [mitochondria] + H2O2 [mitochondria] + NADH [mitochondria] + PPi [mitochondria]

15130. (No21) (HMR_6451No21)
   1.87688e-05 prot_P42765 [peroxisome] + pmet_HMR_6451 [mitochondria] → 5-carboxy-gamma-chromanol [mitochondria] + acetyl-CoA [mitochondria] + AMP [mitochondria] + H2O2 [mitochondria] + NADH [mitochondria] + PPi [mitochondria]

15131. (No22) (HMR_6451No22)
   9.59674e-06 prot_P42126 [peroxisome] + pmet_HMR_6451 [mitochondria] → 5-carboxy-gamma-chromanol [mitochondria] + acetyl-CoA [mitochondria] + AMP [mitochondria] + H2O2 [mitochondria] + NADH [mitochondria] + PPi [mitochondria]

15132. (No23) (HMR_6451No23)
   4.62963e-05 prot_Q4G176 [peroxisome] + pmet_HMR_6451 [mitochondria] → 5-carboxy-gamma-chromanol [mitochondria] + acetyl-CoA [mitochondria] + AMP [mitochondria] + H2O2 [mitochondria] + NADH [mitochondria] + PPi [mitochondria]

15133. (No24) (HMR_6451No24)
   1.41004e-05 prot_Q8N9L9 [peroxisome] + pmet_HMR_6451 [mitochondria] → 5-carboxy-gamma-chromanol [mitochondria] + acetyl-CoA [mitochondria] + AMP [mitochondria] + H2O2 [mitochondria] + NADH [mitochondria] + PPi [mitochondria]

15134. (No25) (HMR_6451No25)
   1.41004e-05 prot_Q86TX2 [peroxisome] + pmet_HMR_6451 [mitochondria] → 5-carboxy-gamma-chromanol [mitochondria] + acetyl-CoA [mitochondria] + AMP [mitochondria] + H2O2 [mitochondria] + NADH [mitochondria] + PPi [mitochondria]

15135. (No26) (HMR_6451No26)
   9.59674e-06 prot_O75521 [peroxisome] + pmet_HMR_6451 [mitochondria] → 5-carboxy-gamma-chromanol [mitochondria] + acetyl-CoA [mitochondria] + AMP [mitochondria] + H2O2 [mitochondria] + NADH [mitochondria] + PPi [mitochondria]

15136. (No27) (HMR_6451No27)
   4.56121e-06 prot_Q9UHK6 [peroxisome] + pmet_HMR_6451 [mitochondria] → 5-carboxy-gamma-chromanol [mitochondria] + acetyl-CoA [mitochondria] + AMP [mitochondria] + H2O2 [mitochondria] + NADH [mitochondria] + PPi [mitochondria]

15137. (No28) (HMR_6451No28)
   2.79517e-05 prot_Q9NUI1 [peroxisome] + pmet_HMR_6451 [mitochondria] → 5-carboxy-gamma-chromanol [mitochondria] + acetyl-CoA [mitochondria] + AMP [mitochondria] + H2O2 [mitochondria] + NADH [mitochondria] + PPi [mitochondria]

15138. (No1) (HMR_6453No1)
   1.87688e-05 prot_P09110 [peroxisome] + pmet_HMR_6453 [mitochondria] → AMP [mitochondria] + gamma-carboxyethyl-hydroxychroman [mitochondria] + H2O2 [mitochondria] + NADH [mitochondria] + PPi [mitochondria] + propanoyl-CoA [mitochondria]

15139. (No2) (HMR_6453No2)
   1.34745e-05 prot_Q99714 [peroxisome] + pmet_HMR_6453 [mitochondria] → AMP [mitochondria] + gamma-carboxyethyl-hydroxychroman [mitochondria] + H2O2 [mitochondria] + NADH [mitochondria] + PPi [mitochondria] + propanoyl-CoA [mitochondria]

15140. (No3) (HMR_6453No3)
   6.62933e-06 prot_P40939 [peroxisome] + pmet_HMR_6453 [mitochondria] → AMP [mitochondria] + gamma-carboxyethyl-hydroxychroman [mitochondria] + H2O2 [mitochondria] + NADH [mitochondria] + PPi [mitochondria] + propanoyl-CoA [mitochondria]

15141. (No4) (HMR_6453No4)
   12.5957 prot_O15254 [peroxisome] + pmet_HMR_6453 [mitochondria] → AMP [mitochondria] + gamma-carboxyethyl-hydroxychroman [mitochondria] + H2O2 [mitochondria] + NADH [mitochondria] + PPi [mitochondria] + propanoyl-CoA [mitochondria]

15142. (No5) (HMR_6453No5)
   1.41004e-05 prot_O00154 [peroxisome] + pmet_HMR_6453 [mitochondria] → AMP [mitochondria] + gamma-carboxyethyl-hydroxychroman [mitochondria] + H2O2 [mitochondria] + NADH [mitochondria] + PPi [mitochondria] + propanoyl-CoA [mitochondria]

15143. (No6) (HMR_6453No6)
   0.01258 prot_O14734 [peroxisome] + pmet_HMR_6453 [mitochondria] → AMP [mitochondria] + gamma-carboxyethyl-hydroxychroman [mitochondria] + H2O2 [mitochondria] + NADH [mitochondria] + PPi [mitochondria] + propanoyl-CoA [mitochondria]

15144. (No7) (HMR_6453No7)
   1.41004e-05 prot_P49753 [peroxisome] + pmet_HMR_6453 [mitochondria] → AMP [mitochondria] + gamma-carboxyethyl-hydroxychroman [mitochondria] + H2O2 [mitochondria] + NADH [mitochondria] + PPi [mitochondria] + propanoyl-CoA [mitochondria]

15145. (No8) (HMR_6453No8)
   4.90167e-08 prot_P30084 [peroxisome] + pmet_HMR_6453 [mitochondria] → AMP [mitochondria] + gamma-carboxyethyl-hydroxychroman [mitochondria] + H2O2 [mitochondria] + NADH [mitochondria] + PPi [mitochondria] + propanoyl-CoA [mitochondria]

15146. (No9) (HMR_6453No9)
   4.62963e-05 prot_Q6PCB7 [peroxisome] + pmet_HMR_6453 [mitochondria] → AMP [mitochondria] + gamma-carboxyethyl-hydroxychroman [mitochondria] + H2O2 [mitochondria] + NADH [mitochondria] + PPi [mitochondria] + propanoyl-CoA [mitochondria]

15147. (No10) (HMR_6453No10)
   1.41723e-06 prot_P51659 [peroxisome] + pmet_HMR_6453 [mitochondria] → AMP [mitochondria] + gamma-carboxyethyl-hydroxychroman [mitochondria] + H2O2 [mitochondria] + NADH [mitochondria] + PPi [mitochondria] + propanoyl-CoA [mitochondria]

15148. (No11) (HMR_6453No11)
   1.41004e-05 prot_Q14032 [peroxisome] + pmet_HMR_6453 [mitochondria] → AMP [mitochondria] + gamma-carboxyethyl-hydroxychroman [mitochondria] + H2O2 [mitochondria] + NADH [mitochondria] + PPi [mitochondria] + propanoyl-CoA [mitochondria]

15149. (No12) (HMR_6453No12)
   1.87688e-05 prot_P55084 [peroxisome] + pmet_HMR_6453 [mitochondria] → AMP [mitochondria] + gamma-carboxyethyl-hydroxychroman [mitochondria] + H2O2 [mitochondria] + NADH [mitochondria] + PPi [mitochondria] + propanoyl-CoA [mitochondria]

15150. (No13) (HMR_6453No13)
   1.52877e-07 prot_Q16836 [peroxisome] + pmet_HMR_6453 [mitochondria] → AMP [mitochondria] + gamma-carboxyethyl-hydroxychroman [mitochondria] + H2O2 [mitochondria] + NADH [mitochondria] + PPi [mitochondria] + propanoyl-CoA [mitochondria]

15151. (No14) (HMR_6453No14)
   4.59137e-06 prot_O14975 [peroxisome] + pmet_HMR_6453 [mitochondria] → AMP [mitochondria] + gamma-carboxyethyl-hydroxychroman [mitochondria] + H2O2 [mitochondria] + NADH [mitochondria] + PPi [mitochondria] + propanoyl-CoA [mitochondria]

15152. (No15) (HMR_6453No15)
   4.62963e-05 prot_Q5K4L6 [peroxisome] + pmet_HMR_6453 [mitochondria] → AMP [mitochondria] + gamma-carboxyethyl-hydroxychroman [mitochondria] + H2O2 [mitochondria] + NADH [mitochondria] + PPi [mitochondria] + propanoyl-CoA [mitochondria]

15153. (No16) (HMR_6453No16)
   4.62963e-05 prot_Q4L235 [peroxisome] + pmet_HMR_6453 [mitochondria] → AMP [mitochondria] + gamma-carboxyethyl-hydroxychroman [mitochondria] + H2O2 [mitochondria] + NADH [mitochondria] + PPi [mitochondria] + propanoyl-CoA [mitochondria]

15154. (No17) (HMR_6453No17)
   12.5957 prot_Q15067 [peroxisome] + pmet_HMR_6453 [mitochondria] → AMP [mitochondria] + gamma-carboxyethyl-hydroxychroman [mitochondria] + H2O2 [mitochondria] + NADH [mitochondria] + PPi [mitochondria] + propanoyl-CoA [mitochondria]

15155. (No18) (HMR_6453No18)
   4.62963e-05 prot_Q96CM8 [peroxisome] + pmet_HMR_6453 [mitochondria] → AMP [mitochondria] + gamma-carboxyethyl-hydroxychroman [mitochondria] + H2O2 [mitochondria] + NADH [mitochondria] + PPi [mitochondria] + propanoyl-CoA [mitochondria]

15156. (No19) (HMR_6453No19)
   4.62963e-05 prot_Q6P1M0 [peroxisome] + pmet_HMR_6453 [mitochondria] → AMP [mitochondria] + gamma-carboxyethyl-hydroxychroman [mitochondria] + H2O2 [mitochondria] + NADH [mitochondria] + PPi [mitochondria] + propanoyl-CoA [mitochondria]

15157. (No20) (HMR_6453No20)
   1.87688e-05 prot_P42765 [peroxisome] + pmet_HMR_6453 [mitochondria] → AMP [mitochondria] + gamma-carboxyethyl-hydroxychroman [mitochondria] + H2O2 [mitochondria] + NADH [mitochondria] + PPi [mitochondria] + propanoyl-CoA [mitochondria]

15158. (No21) (HMR_6453No21)
   4.62963e-05 prot_Q4G176 [peroxisome] + pmet_HMR_6453 [mitochondria] → AMP [mitochondria] + gamma-carboxyethyl-hydroxychroman [mitochondria] + H2O2 [mitochondria] + NADH [mitochondria] + PPi [mitochondria] + propanoyl-CoA [mitochondria]

15159. (No22) (HMR_6453No22)
   1.41004e-05 prot_Q8N9L9 [peroxisome] + pmet_HMR_6453 [mitochondria] → AMP [mitochondria] + gamma-carboxyethyl-hydroxychroman [mitochondria] + H2O2 [mitochondria] + NADH [mitochondria] + PPi [mitochondria] + propanoyl-CoA [mitochondria]

15160. (No23) (HMR_6453No23)
   1.41004e-05 prot_Q86TX2 [peroxisome] + pmet_HMR_6453 [mitochondria] → AMP [mitochondria] + gamma-carboxyethyl-hydroxychroman [mitochondria] + H2O2 [mitochondria] + NADH [mitochondria] + PPi [mitochondria] + propanoyl-CoA [mitochondria]

15161. (No24) (HMR_6453No24)
   4.56121e-06 prot_Q9UHK6 [peroxisome] + pmet_HMR_6453 [mitochondria] → AMP [mitochondria] + gamma-carboxyethyl-hydroxychroman [mitochondria] + H2O2 [mitochondria] + NADH [mitochondria] + PPi [mitochondria] + propanoyl-CoA [mitochondria]

15162. (No1) (HMR_6464No1)
   1.17702e-05 prot_Q9HBI6 [peroxisome] + pmet_HMR_6464 [cytosol] → 13-hydroxy-gamma-tocopherol [cytosol] + H2O [cytosol] + NADP+ [cytosol]

15163. (No2) (HMR_6464No2)
   2.17865e-05 prot_Q6NT55 [peroxisome] + pmet_HMR_6464 [cytosol] → 13-hydroxy-gamma-tocopherol [cytosol] + H2O [cytosol] + NADP+ [cytosol]

15164. (No3) (HMR_6464No3)
   6.71772e-06 prot_P78329 [peroxisome] + pmet_HMR_6464 [cytosol] → 13-hydroxy-gamma-tocopherol [cytosol] + H2O [cytosol] + NADP+ [cytosol]

15165. (No4) (HMR_6464No4)
   2.17865e-05 prot_P98187 [peroxisome] + pmet_HMR_6464 [cytosol] → 13-hydroxy-gamma-tocopherol [cytosol] + H2O [cytosol] + NADP+ [cytosol]

15166. (No5) (HMR_6464No5)
   6.71772e-06 prot_Q08477 [peroxisome] + pmet_HMR_6464 [cytosol] → 13-hydroxy-gamma-tocopherol [cytosol] + H2O [cytosol] + NADP+ [cytosol]

15167. (No1) (HMR_6465No1)
   1.17702e-05 prot_Q9HBI6 [peroxisome] + pmet_HMR_6465 [endoplasmic reticulum] → 13-hydroxy-gamma-tocopherol [endoplasmic reticulum] + H2O [endoplasmic reticulum] + NADP+ [endoplasmic reticulum]

15168. (No2) (HMR_6465No2)
   2.17865e-05 prot_Q6NT55 [peroxisome] + pmet_HMR_6465 [endoplasmic reticulum] → 13-hydroxy-gamma-tocopherol [endoplasmic reticulum] + H2O [endoplasmic reticulum] + NADP+ [endoplasmic reticulum]

15169. (No3) (HMR_6465No3)
   6.71772e-06 prot_P78329 [peroxisome] + pmet_HMR_6465 [endoplasmic reticulum] → 13-hydroxy-gamma-tocopherol [endoplasmic reticulum] + H2O [endoplasmic reticulum] + NADP+ [endoplasmic reticulum]

15170. (No4) (HMR_6465No4)
   2.17865e-05 prot_P98187 [peroxisome] + pmet_HMR_6465 [endoplasmic reticulum] → 13-hydroxy-gamma-tocopherol [endoplasmic reticulum] + H2O [endoplasmic reticulum] + NADP+ [endoplasmic reticulum]

15171. (No5) (HMR_6465No5)
   6.71772e-06 prot_Q08477 [peroxisome] + pmet_HMR_6465 [endoplasmic reticulum] → 13-hydroxy-gamma-tocopherol [endoplasmic reticulum] + H2O [endoplasmic reticulum] + NADP+ [endoplasmic reticulum]

15172. (No1) (HMR_6466No1)
   1.17702e-05 prot_Q9HBI6 [peroxisome] + pmet_HMR_6466 [cytosol] → 13-carboxy-gamma-tocopherol [cytosol] + H+ [cytosol] + H2O [cytosol] + NADP+ [cytosol]

15173. (No2) (HMR_6466No2)
   2.17865e-05 prot_Q6NT55 [peroxisome] + pmet_HMR_6466 [cytosol] → 13-carboxy-gamma-tocopherol [cytosol] + H+ [cytosol] + H2O [cytosol] + NADP+ [cytosol]

15174. (No3) (HMR_6466No3)
   6.71772e-06 prot_P78329 [peroxisome] + pmet_HMR_6466 [cytosol] → 13-carboxy-gamma-tocopherol [cytosol] + H+ [cytosol] + H2O [cytosol] + NADP+ [cytosol]

15175. (No4) (HMR_6466No4)
   2.17865e-05 prot_P98187 [peroxisome] + pmet_HMR_6466 [cytosol] → 13-carboxy-gamma-tocopherol [cytosol] + H+ [cytosol] + H2O [cytosol] + NADP+ [cytosol]

15176. (No5) (HMR_6466No5)
   6.71772e-06 prot_Q08477 [peroxisome] + pmet_HMR_6466 [cytosol] → 13-carboxy-gamma-tocopherol [cytosol] + H+ [cytosol] + H2O [cytosol] + NADP+ [cytosol]

15177. (No1) (HMR_6467No1)
   1.17702e-05 prot_Q9HBI6 [peroxisome] + pmet_HMR_6467 [endoplasmic reticulum] → 13-carboxy-gamma-tocopherol [endoplasmic reticulum] + H+ [endoplasmic reticulum] + H2O [endoplasmic reticulum] + NADP+ [endoplasmic reticulum]

15178. (No2) (HMR_6467No2)
   2.17865e-05 prot_Q6NT55 [peroxisome] + pmet_HMR_6467 [endoplasmic reticulum] → 13-carboxy-gamma-tocopherol [endoplasmic reticulum] + H+ [endoplasmic reticulum] + H2O [endoplasmic reticulum] + NADP+ [endoplasmic reticulum]

15179. (No3) (HMR_6467No3)
   6.71772e-06 prot_P78329 [peroxisome] + pmet_HMR_6467 [endoplasmic reticulum] → 13-carboxy-gamma-tocopherol [endoplasmic reticulum] + H+ [endoplasmic reticulum] + H2O [endoplasmic reticulum] + NADP+ [endoplasmic reticulum]

15180. (No4) (HMR_6467No4)
   2.17865e-05 prot_P98187 [peroxisome] + pmet_HMR_6467 [endoplasmic reticulum] → 13-carboxy-gamma-tocopherol [endoplasmic reticulum] + H+ [endoplasmic reticulum] + H2O [endoplasmic reticulum] + NADP+ [endoplasmic reticulum]

15181. (No5) (HMR_6467No5)
   6.71772e-06 prot_Q08477 [peroxisome] + pmet_HMR_6467 [endoplasmic reticulum] → 13-carboxy-gamma-tocopherol [endoplasmic reticulum] + H+ [endoplasmic reticulum] + H2O [endoplasmic reticulum] + NADP+ [endoplasmic reticulum]

15182. (No1) (HMR_6471No1)
   1.87688e-05 prot_P09110 [peroxisome] + pmet_HMR_6471 [mitochondria] → 9-carboxy-gamma-chromanol [mitochondria] + acetyl-CoA [mitochondria] + AMP [mitochondria] + H2O2 [mitochondria] + NADH [mitochondria] + PPi [mitochondria]

15183. (No2) (HMR_6471No2)
   1.34745e-05 prot_Q99714 [peroxisome] + pmet_HMR_6471 [mitochondria] → 9-carboxy-gamma-chromanol [mitochondria] + acetyl-CoA [mitochondria] + AMP [mitochondria] + H2O2 [mitochondria] + NADH [mitochondria] + PPi [mitochondria]

15184. (No3) (HMR_6471No3)
   6.62933e-06 prot_P40939 [peroxisome] + pmet_HMR_6471 [mitochondria] → 9-carboxy-gamma-chromanol [mitochondria] + acetyl-CoA [mitochondria] + AMP [mitochondria] + H2O2 [mitochondria] + NADH [mitochondria] + PPi [mitochondria]

15185. (No4) (HMR_6471No4)
   12.5957 prot_O15254 [peroxisome] + pmet_HMR_6471 [mitochondria] → 9-carboxy-gamma-chromanol [mitochondria] + acetyl-CoA [mitochondria] + AMP [mitochondria] + H2O2 [mitochondria] + NADH [mitochondria] + PPi [mitochondria]

15186. (No5) (HMR_6471No5)
   1.41004e-05 prot_O00154 [peroxisome] + pmet_HMR_6471 [mitochondria] → 9-carboxy-gamma-chromanol [mitochondria] + acetyl-CoA [mitochondria] + AMP [mitochondria] + H2O2 [mitochondria] + NADH [mitochondria] + PPi [mitochondria]

15187. (No6) (HMR_6471No6)
   0.01258 prot_O14734 [peroxisome] + pmet_HMR_6471 [mitochondria] → 9-carboxy-gamma-chromanol [mitochondria] + acetyl-CoA [mitochondria] + AMP [mitochondria] + H2O2 [mitochondria] + NADH [mitochondria] + PPi [mitochondria]

15188. (No7) (HMR_6471No7)
   1.41004e-05 prot_P49753 [peroxisome] + pmet_HMR_6471 [mitochondria] → 9-carboxy-gamma-chromanol [mitochondria] + acetyl-CoA [mitochondria] + AMP [mitochondria] + H2O2 [mitochondria] + NADH [mitochondria] + PPi [mitochondria]

15189. (No8) (HMR_6471No8)
   4.90167e-08 prot_P30084 [peroxisome] + pmet_HMR_6471 [mitochondria] → 9-carboxy-gamma-chromanol [mitochondria] + acetyl-CoA [mitochondria] + AMP [mitochondria] + H2O2 [mitochondria] + NADH [mitochondria] + PPi [mitochondria]

15190. (No9) (HMR_6471No9)
   4.62963e-05 prot_Q6PCB7 [peroxisome] + pmet_HMR_6471 [mitochondria] → 9-carboxy-gamma-chromanol [mitochondria] + acetyl-CoA [mitochondria] + AMP [mitochondria] + H2O2 [mitochondria] + NADH [mitochondria] + PPi [mitochondria]

15191. (No10) (HMR_6471No10)
   1.41723e-06 prot_P51659 [peroxisome] + pmet_HMR_6471 [mitochondria] → 9-carboxy-gamma-chromanol [mitochondria] + acetyl-CoA [mitochondria] + AMP [mitochondria] + H2O2 [mitochondria] + NADH [mitochondria] + PPi [mitochondria]

15192. (No11) (HMR_6471No11)
   1.41004e-05 prot_Q14032 [peroxisome] + pmet_HMR_6471 [mitochondria] → 9-carboxy-gamma-chromanol [mitochondria] + acetyl-CoA [mitochondria] + AMP [mitochondria] + H2O2 [mitochondria] + NADH [mitochondria] + PPi [mitochondria]

15193. (No12) (HMR_6471No12)
   1.87688e-05 prot_P55084 [peroxisome] + pmet_HMR_6471 [mitochondria] → 9-carboxy-gamma-chromanol [mitochondria] + acetyl-CoA [mitochondria] + AMP [mitochondria] + H2O2 [mitochondria] + NADH [mitochondria] + PPi [mitochondria]

15194. (No13) (HMR_6471No13)
   1.52877e-07 prot_Q16836 [peroxisome] + pmet_HMR_6471 [mitochondria] → 9-carboxy-gamma-chromanol [mitochondria] + acetyl-CoA [mitochondria] + AMP [mitochondria] + H2O2 [mitochondria] + NADH [mitochondria] + PPi [mitochondria]

15195. (No14) (HMR_6471No14)
   4.59137e-06 prot_O14975 [peroxisome] + pmet_HMR_6471 [mitochondria] → 9-carboxy-gamma-chromanol [mitochondria] + acetyl-CoA [mitochondria] + AMP [mitochondria] + H2O2 [mitochondria] + NADH [mitochondria] + PPi [mitochondria]

15196. (No15) (HMR_6471No15)
   4.62963e-05 prot_Q5K4L6 [peroxisome] + pmet_HMR_6471 [mitochondria] → 9-carboxy-gamma-chromanol [mitochondria] + acetyl-CoA [mitochondria] + AMP [mitochondria] + H2O2 [mitochondria] + NADH [mitochondria] + PPi [mitochondria]

15197. (No16) (HMR_6471No16)
   4.62963e-05 prot_Q4L235 [peroxisome] + pmet_HMR_6471 [mitochondria] → 9-carboxy-gamma-chromanol [mitochondria] + acetyl-CoA [mitochondria] + AMP [mitochondria] + H2O2 [mitochondria] + NADH [mitochondria] + PPi [mitochondria]

15198. (No17) (HMR_6471No17)
   12.5957 prot_Q15067 [peroxisome] + pmet_HMR_6471 [mitochondria] → 9-carboxy-gamma-chromanol [mitochondria] + acetyl-CoA [mitochondria] + AMP [mitochondria] + H2O2 [mitochondria] + NADH [mitochondria] + PPi [mitochondria]

15199. (No18) (HMR_6471No18)
   4.62963e-05 prot_Q96CM8 [peroxisome] + pmet_HMR_6471 [mitochondria] → 9-carboxy-gamma-chromanol [mitochondria] + acetyl-CoA [mitochondria] + AMP [mitochondria] + H2O2 [mitochondria] + NADH [mitochondria] + PPi [mitochondria]

15200. (No19) (HMR_6471No19)
   4.62963e-05 prot_Q6P1M0 [peroxisome] + pmet_HMR_6471 [mitochondria] → 9-carboxy-gamma-chromanol [mitochondria] + acetyl-CoA [mitochondria] + AMP [mitochondria] + H2O2 [mitochondria] + NADH [mitochondria] + PPi [mitochondria]

15201. (No20) (HMR_6471No20)
   1.87688e-05 prot_P42765 [peroxisome] + pmet_HMR_6471 [mitochondria] → 9-carboxy-gamma-chromanol [mitochondria] + acetyl-CoA [mitochondria] + AMP [mitochondria] + H2O2 [mitochondria] + NADH [mitochondria] + PPi [mitochondria]

15202. (No21) (HMR_6471No21)
   4.62963e-05 prot_Q4G176 [peroxisome] + pmet_HMR_6471 [mitochondria] → 9-carboxy-gamma-chromanol [mitochondria] + acetyl-CoA [mitochondria] + AMP [mitochondria] + H2O2 [mitochondria] + NADH [mitochondria] + PPi [mitochondria]

15203. (No22) (HMR_6471No22)
   1.41004e-05 prot_Q8N9L9 [peroxisome] + pmet_HMR_6471 [mitochondria] → 9-carboxy-gamma-chromanol [mitochondria] + acetyl-CoA [mitochondria] + AMP [mitochondria] + H2O2 [mitochondria] + NADH [mitochondria] + PPi [mitochondria]

15204. (No23) (HMR_6471No23)
   1.41004e-05 prot_Q86TX2 [peroxisome] + pmet_HMR_6471 [mitochondria] → 9-carboxy-gamma-chromanol [mitochondria] + acetyl-CoA [mitochondria] + AMP [mitochondria] + H2O2 [mitochondria] + NADH [mitochondria] + PPi [mitochondria]

15205. (No24) (HMR_6471No24)
   4.56121e-06 prot_Q9UHK6 [peroxisome] + pmet_HMR_6471 [mitochondria] → 9-carboxy-gamma-chromanol [mitochondria] + acetyl-CoA [mitochondria] + AMP [mitochondria] + H2O2 [mitochondria] + NADH [mitochondria] + PPi [mitochondria]

15206. (No1) (HMR_6472No1)
   1.87688e-05 prot_P09110 [peroxisome] + pmet_HMR_6472 [mitochondria] → 7-carboxy-gamma-chromanol [mitochondria] + AMP [mitochondria] + H2O2 [mitochondria] + NADH [mitochondria] + PPi [mitochondria] + propanoyl-CoA [mitochondria]

15207. (No2) (HMR_6472No2)
   1.34745e-05 prot_Q99714 [peroxisome] + pmet_HMR_6472 [mitochondria] → 7-carboxy-gamma-chromanol [mitochondria] + AMP [mitochondria] + H2O2 [mitochondria] + NADH [mitochondria] + PPi [mitochondria] + propanoyl-CoA [mitochondria]